Pathway: Styrene degradation - Listeria monocytogenes SLCC5850 (serotype 1/2a)
KEGG pathway lmoc00643
Organism: Listeria monocytogenes SLCC5850 (serotype 1/2a) (Prokaryotes > Bacteria > Bacilli > Listeria)
Projected from a reference pathway through KEGG orthologs, so not all of it need apply to this organism.
Class: Metabolism > Xenobiotics biodegradation and metabolism

Reactions
  Lactoyl-CoA => (S)-Lactate. Lactoyl-CoA + Acetate <=> (S)-Lactate + Acetyl-CoA (R05508, EC 2.8.3.1). Catalysed by propionate CoA-transferase: pct (LMOSLCC5850_2240).
  Acrylamide => Acrylic acid. Acrylic acid + Ammonia <=> Acrylamide + H2O (R05551, EC 3.5.1.4). Catalysed by amidase: LMOSLCC5850_0847, LMOSLCC5850_2614.
  3-Vinylcatechol => 2-Hydroxy-6-oxoocta-2,4,7-trienoate. 3-Vinylcatechol + Oxygen <=> 2-Hydroxy-6-oxoocta-2,4,7-trienoate (R05404, EC 1.13.11.2). Catalysed by catechol 2,3-dioxygenase: LMOSLCC5850_0644.
  2-Phenylacetamide => Phenylacetic acid. 2-Phenylacetamide + H2O <=> Phenylacetic acid + Ammonia (R02540, EC 3.5.1.4). Catalysed by amidase: LMOSLCC5850_0847, LMOSLCC5850_2614.
